One subsystem of ModelinRefCondition_pgp161_c (bgoli/cbmpy-dev), a genome-scale metabolic model of an organism or community that the file does not name: 19 reactions.
The model file names no subsystems; reactions are grouped by the subsystem or pathway that their identifiers have in BiGG, VMH, KEGG or MetaCyc, so a group may be only a fragment of its pathway.

1. Seryl-tRNA synthetase, EC 6.1.1.11
   ATP + L-Serine + tRNA(Ser) -> Diphosphate + AMP + L-Seryl-tRNA(Ser)  (cytosol)

2. Threonyl-tRNA synthetase, EC 6.1.1.3
   ATP + L-Threonine + tRNA(Thr) -> Diphosphate + AMP + L-Threonyl-tRNA(Thr)  (cytosol)

3. Prolyl-tRNA synthetase, EC 6.1.1.15
   ATP + L-Proline + tRNA(Pro) -> Diphosphate + AMP + L-Prolyl-tRNA(Pro)  (cytosol)

4. Tryptophanyl-tRNA synthetase, EC 6.1.1.2
   ATP + L-Tryptophan + tRNA(Trp) -> Diphosphate + AMP + L-Tryptophanyl-tRNA(Trp)  (cytosol)

5. Aspartyl-tRNA synthetase, EC 6.1.1.12, 6.1.1.23
   ATP + L-Aspartate + tRNA(Asp) -> Diphosphate + AMP + L-Aspartyl-tRNA(Asp)  (cytosol)

6. Alanyl-tRNA synthetase, EC 6.1.1.7
   ATP + L-Alanine + tRNA(Ala) -> Diphosphate + AMP + L-Alanyl-tRNA(Ala)  (cytosol)

7. Asparaginyl-tRNA synthetase, EC 6.1.1.22
   ATP + L-Asparagine + tRNA(Asn) -> Diphosphate + AMP + L-Asparaginyl-tRNA(Asn)  (cytosol)

8. Arginyl-tRNA synthetase, EC 6.1.1.19
   ATP + L-Arginine + tRNA(Arg) -> Diphosphate + AMP + L-Arginyl-tRNA(Arg)  (cytosol)

9. Lysyl-tRNA synthetase, EC 6.1.1.6
   ATP + L-Lysine + tRNA(Lys) -> Diphosphate + AMP + L-Lysine-tRNA (Lys)  (cytosol)

10. Isoleucyl-tRNA synthetase, EC 6.1.1.5
   ATP + L-Isoleucine + tRNA(Ile) -> Diphosphate + AMP + L-Isoleucyl-tRNA(Ile)  (cytosol)

11. Leucyl-tRNA synthetase, EC 6.1.1.4
   ATP + L-Leucine + tRNA(Leu) -> Diphosphate + AMP + L-Leucyl-tRNA(Leu)  (cytosol)

12. Glycyl-tRNA synthetase, EC 6.1.1.14
   ATP + Glycine + tRNA(Gly) -> Diphosphate + AMP + Glycyl-tRNA(Gly)  (cytosol)

13. Histidyl-tRNA synthetase, EC 6.1.1.21
   ATP + L-Histidine + tRNA(His) -> Diphosphate + AMP + L-Histidyl-tRNA(His)  (cytosol)

14. Cysteinyl-tRNA synthetase, EC 6.1.1.15, 6.1.1.16
   ATP + L-Cysteine + tRNA(Cys) -> Diphosphate + AMP + L-Cysteinyl-tRNA(Cys)  (cytosol)

15. Methionyl-tRNA synthetase, EC 6.1.1.10
   ATP + L-Methionine + tRNA(Met) -> Diphosphate + AMP + L-Methionyl-tRNA (Met)  (cytosol)

16. Methionyl-tRNA formyltransferase, EC 2.1.2.9
   10-Formyltetrahydrofolate + L-Methionyl-tRNA (Met) -> H+ + 5,6,7,8-Tetrahydrofolate + N-Formylmethionyl-tRNA  (cytosol)

17. tyrosyl-tRNA synthetase, EC 6.1.1.1
   ATP + L-Tyrosine + tRNA(Tyr) -> Diphosphate + AMP + L-Tyrosyl-tRNA(Tyr)  (cytosol)

18. Valyl-tRNA synthetase, EC 6.1.1.9
   ATP + L-Valine + tRNA(Val) -> Diphosphate + AMP + L-Valyl-tRNA(Val)  (cytosol)

19. Phenylalanyl-tRNA synthetase, EC 6.1.1.20
   ATP + L-Phenylalanine + tRNA(Phe) <-> Diphosphate + AMP + L-Phenylalanyl-tRNA(Phe)  (cytosol)

Subsystem: tRNA charging